One subsystem of 1401064.3 (emmamglass/ProbioticsAndWomensHealth), a genome-scale metabolic model of Corynebacterium tuscaniense DNF00037: 3 reactions and 3 genes.
The model file names no subsystems; reactions are grouped by the subsystem or pathway that their identifiers have in BiGG, VMH, KEGG or MetaCyc, so a group may be only a fragment of its pathway.
The model names genes by KEGG entries, such as bacc:BRDCF_p905. These are probably homologs, not this organism's own genes.

1. Udp-2,3-Bis(3-Hydroxytetradecanoyl)Glucosamine:2,3-Bis-(3-Hydroxytetradecanoyl)-Alpha-D-Glucosaminyl-1-Phosphate 2,3-Bis(3-Hydroxytetradecanoyl)-Glucosaminyltransferase, EC 2.4.1.182
   UDP-2,3-bis(3-hydroxytetradecanoyl)glucosamine + Lipid X <=> Lipid A disaccharide + UDP  (cytosol)
   Genes: bacc:BRDCF_p905

2. Lipid-A 4'-Kinase, EC 2.7.1.130
   Lipid A disaccharide + ATP <=> Lipid IV(A) + ADP + H+  (cytosol)
   Genes: net:Neut_2110

3. LAUROYLACYLTRAN-RXN, EC 2.3.1.-, 2.3.1.241
   kdo2-lipid iva + Dodecanoyl-ACP <=> Lauroyl-KDO2-lipid IV(A) + ACP  (cytosol)
   Genes: gpi:GPICK_15395

Subsystem: Lipopolysaccharide biosynthesis